One subsystem of lane121s003972_bin.2.s (franciscozorrilla/soil_auxo), a genome-scale metabolic model of an organism or community that the file does not name: 45 reactions and 92 genes.
The model file names no subsystems; reactions are grouped by the subsystem or pathway that their identifiers have in BiGG, VMH, KEGG or MetaCyc, so a group may be only a fragment of its pathway.

- ADP [cytosol] + 4 H+ [periplasm] + Phosphate [cytosol] <-> ATP [cytosol] + H2O [cytosol] + 3 H+ [cytosol]. ATP synthase (four protons for one ATP) (periplasm) (EC 3.6.3.14), encoded by (NODE_217_length_3913_cov_2_826121_3 and NODE_217_length_3913_cov_2_826121_4 and NODE_893_length_1613_cov_2_716146_1 and NODE_957_length_1493_cov_3_223164_1) or (NODE_217_length_3913_cov_2_826121_2 and NODE_217_length_3913_cov_2_826121_3 and NODE_217_length_3913_cov_2_826121_4 and NODE_217_length_3913_cov_2_826121_5 and NODE_893_length_1613_cov_2_716146_1 and NODE_893_length_1613_cov_2_716146_2 and NODE_957_length_1493_cov_3_223164_1 and NODE_957_length_1493_cov_3_223164_2) or (NODE_217_length_3913_cov_2_826121_2 and NODE_217_length_3913_cov_2_826121_3 and NODE_217_length_3913_cov_2_826121_4 and NODE_217_length_3913_cov_2_826121_5 and NODE_217_length_3913_cov_2_826121_6 and NODE_893_length_1613_cov_2_716146_1 and NODE_893_length_1613_cov_2_716146_2 and NODE_957_length_1493_cov_3_223164_1 and NODE_957_length_1493_cov_3_223164_2). MetaNetX MNXR96136.
- 2 H+ [cytosol] + 0.5 O2 [cytosol] + Ubiquinol-8 [cytosol] -> H2O [cytosol] + 2 H+ [periplasm] + Ubiquinone-8 [cytosol]. Cytochrome oxidase bd (ubiquinol-8: 2 protons) (periplasm), encoded by (NODE_1101_length_1292_cov_2_287243_2 and NODE_262_length_3566_cov_2_658068_5) or (NODE_12_length_10005_cov_2_612309_1 and NODE_12_length_10005_cov_2_612309_2). MetaNetX MNXR97031.
- 4 H+ [cytosol] + 0.5 O2 [cytosol] + Ubiquinol-8 [cytosol] -> H2O [cytosol] + 4 H+ [periplasm] + Ubiquinone-8 [cytosol]. Cytochrome oxidase bo3 (ubiquinol-8: 4 protons) (periplasm), encoded by NODE_1319_length_935_cov_2_179487_1 or (NODE_1319_length_935_cov_2_179487_1 and NODE_983_length_1449_cov_3_510933_2) or (NODE_1319_length_935_cov_2_179487_1 and NODE_799_length_1770_cov_2_961607_1 and NODE_983_length_1449_cov_3_510933_2). MetaNetX MNXR97036.
- Formate [periplasm] + 2 H+ [cytosol] + Ubiquinone-8 [cytosol] -> CO2 [periplasm] + H+ [periplasm] + Ubiquinol-8 [cytosol]. Formate dehydrogenase (quinone-8) (periplasm), encoded by (NODE_1201_length_1167_cov_3_352294_1 and NODE_987_length_1446_cov_2_194302_1) or (NODE_1201_length_1167_cov_3_352294_1 and NODE_139_length_4660_cov_3_016801_2 and NODE_139_length_4660_cov_3_016801_3). Rhea 29075, 29076; MetaNetX MNXR99478.
- Formate [periplasm] + 2 H+ [cytosol] + Ubiquinone-8 [cytosol] -> CO2 [cytosol] + H+ [periplasm] + Ubiquinol-8 [cytosol]. Formate dehydrogenase (quinone-8) (periplasm) (EC 1.2.2.1), encoded by (NODE_396_length_2856_cov_2_872976_3 and NODE_987_length_1446_cov_2_194302_1) or (NODE_1201_length_1167_cov_3_352294_1 and NODE_139_length_4660_cov_3_016801_2 and NODE_139_length_4660_cov_3_016801_3). MetaNetX MNXR99479.
- Glycerol 3-phosphate + Ubiquinone-8 -> Dihydroxyacetone phosphate + Ubiquinol-8 in the cytosol. Glycerol-3-phosphate dehydrogenase (ubiquinone-8), encoded by NODE_1266_length_1063_cov_2_374239_1 or NODE_363_length_3014_cov_2_447395_2 or (NODE_667_length_2077_cov_2_438000_2 and NODE_98_length_5460_cov_2_674531_1). Rhea 28751, 28752; MetaNetX MNXR99880.
- D-Glucose [periplasm] + H2O [periplasm] + Ubiquinone-8 [cytosol] -> D-Gluconate [periplasm] + H+ [periplasm] + Ubiquinol-8 [cytosol]. Glucose dehydrogenase (ubiquinone-8 as acceptor) (periplasm), encoded by NODE_148_length_4566_cov_1_881934_4 or NODE_318_length_3204_cov_2_425648_1. MetaNetX MNXR100177.
- Hydrogen [cytosol] + 2 H+ [cytosol] + Ubiquinone-8 [cytosol] -> 2 H+ [periplasm] + Ubiquinol-8 [cytosol]. Hydrogenase (ubiquinone-8: 2 protons) (periplasm), encoded by (NODE_1065_length_1335_cov_2_294118_3 and NODE_673_length_2057_cov_1_666667_1 and NODE_673_length_2057_cov_1_666667_2) or (NODE_215_length_3930_cov_2_210485_1 and NODE_215_length_3930_cov_2_210485_2 and NODE_262_length_3566_cov_2_658068_1) or (NODE_1006_length_1420_cov_3_128816_1 and NODE_1006_length_1420_cov_3_128816_2 and NODE_635_length_2148_cov_2_848865_1 and NODE_635_length_2148_cov_2_848865_2) or (NODE_1065_length_1335_cov_2_294118_2 and NODE_1065_length_1335_cov_2_294118_3 and NODE_1325_length_919_cov_3_299287_1 and NODE_461_length_2627_cov_2_902353_1 and NODE_474_length_2586_cov_2_389398_1 and NODE_673_length_2057_cov_1_666667_1). Rhea 29059, 29060; MetaNetX MNXR100753.
- D-Lactate + Ubiquinone-8 -> Pyruvate + Ubiquinol-8 in the cytosol. D-lactate dehydrogenase, encoded by NODE_631_length_2154_cov_2_626866_3. Rhea 29079, 29080; MetaNetX MNXR101039.
- H2O + Pyruvate + Ubiquinone-8 -> Acetate + CO2 + Ubiquinol-8 in the cytosol. Pyruvate oxidase, encoded by NODE_424_length_2765_cov_2_268229_2. Rhea 29167, 29168; MetaNetX MNXR103067.
- L-Lactate + Ubiquinone-8 -> Pyruvate + Ubiquinol-8 in the cytosol. L-Lactate dehydrogenase (ubiquinone) (EC 1.1.2.3), encoded by NODE_410_length_2804_cov_2_468280_3 or NODE_632_length_2152_cov_2_947952_3. MetaNetX MNXR101273.
- 4 H+ [cytosol] + NADH [cytosol] + Ubiquinone-8 [cytosol] -> 3 H+ [periplasm] + NAD+ [cytosol] + Ubiquinol-8 [cytosol]. NADH dehydrogenase (ubiquinone-8 & 3 protons) (periplasm) (EC 1.6.5.3), encoded by (NODE_293_length_3353_cov_2_743590_1 and NODE_293_length_3353_cov_2_743590_2 and NODE_293_length_3353_cov_2_743590_4 and NODE_531_length_2401_cov_2_580034_4 and NODE_773_length_1817_cov_2_943103_1 and NODE_773_length_1817_cov_2_943103_3) or (NODE_293_length_3353_cov_2_743590_1 and NODE_293_length_3353_cov_2_743590_2 and NODE_293_length_3353_cov_2_743590_3 and NODE_293_length_3353_cov_2_743590_4 and NODE_369_length_2990_cov_2_669756_1 and NODE_369_length_2990_cov_2_669756_2 and NODE_369_length_2990_cov_2_669756_3 and NODE_531_length_2401_cov_2_580034_4 and NODE_773_length_1817_cov_2_943103_1 and NODE_773_length_1817_cov_2_943103_2 and NODE_773_length_1817_cov_2_943103_3) or (NODE_293_length_3353_cov_2_743590_2 and NODE_293_length_3353_cov_2_743590_3 and NODE_293_length_3353_cov_2_743590_4 and NODE_369_length_2990_cov_2_669756_2 and NODE_369_length_2990_cov_2_669756_3 and NODE_531_length_2401_cov_2_580034_3 and NODE_531_length_2401_cov_2_580034_4 and NODE_773_length_1817_cov_2_943103_1 and NODE_773_length_1817_cov_2_943103_2 and NODE_773_length_1817_cov_2_943103_3 and NODE_849_length_1678_cov_2_016240_1) or (NODE_293_length_3353_cov_2_743590_2 and NODE_293_length_3353_cov_2_743590_3 and NODE_293_length_3353_cov_2_743590_4 and NODE_369_length_2990_cov_2_669756_1 and NODE_369_length_2990_cov_2_669756_2 and NODE_369_length_2990_cov_2_669756_3 and NODE_531_length_2401_cov_2_580034_3 and NODE_531_length_2401_cov_2_580034_4 and NODE_773_length_1817_cov_2_943103_1 and NODE_773_length_1817_cov_2_943103_2 and NODE_773_length_1817_cov_2_943103_3 and NODE_849_length_1678_cov_2_016240_1). MetaNetX MNXR101864.
- H+ + NADH + Ubiquinone-8 -> NAD+ + Ubiquinol-8 in the cytosol. NADH dehydrogenase (ubiquinone-8 ), encoded by NODE_133_length_4758_cov_2_733390_2. Rhea 29107, 29108; MetaNetX MNXR101872.
- H+ + NADPH + Ubiquinone-8 -> NADP+ + Ubiquinol-8 in the cytosol. NADPH Quinone Reductase (Ubiquinone-8), encoded by NODE_1000_length_1428_cov_2_145078_1. Rhea 29111, 29112; MetaNetX MNXR101891.
- NAD+ + NADPH -> NADH + NADP+ in the cytosol. NAD transhydrogenase (EC 1.6.1.1, 1.6.1.2, 1.6.1.3), encoded by NODE_3_length_13256_cov_5_479247_10 or NODE_585_length_2235_cov_2_336886_2 or (NODE_585_length_2235_cov_2_336886_2 and NODE_585_length_2235_cov_2_336886_3). Rhea 11692, 11693; KEGG R00112; MetaNetX MNXR101898.
- 2 H+ [cytosol] + Nitrate [cytosol] + Ubiquinol-8 [cytosol] -> H2O [cytosol] + 2 H+ [periplasm] + Nitrite [cytosol] + Ubiquinone-8 [cytosol]. Nitrate reductase (Ubiquinol-8) (periplasm), encoded by (NODE_298_length_3324_cov_2_836156_1 and NODE_298_length_3324_cov_2_836156_2) or (NODE_1099_length_1294_cov_2_617913_3 and NODE_1169_length_1204_cov_2_568767_1 and NODE_86_length_5681_cov_2_533726_1) or (NODE_1099_length_1294_cov_2_617913_2 and NODE_1099_length_1294_cov_2_617913_3 and NODE_1169_length_1204_cov_2_568767_1 and NODE_86_length_5681_cov_2_533726_1) or (NODE_298_length_3324_cov_2_836156_2 and NODE_46_length_6858_cov_2_952662_8 and NODE_46_length_6858_cov_2_952662_9 and NODE_760_length_1851_cov_2_382187_1). Rhea 29147, 29148; MetaNetX MNXR101986.
- 5 H+ + 3 NADH + Nitrite -> 2 H2O + 3 NAD+ + Ammonium in the cytosol. Nitrite Reductase (NADH) (EC 1.7.1.15, 1.7.1.4), encoded by NODE_23_length_7969_cov_2_330968_6 or (NODE_23_length_7969_cov_2_330968_5 and NODE_23_length_7969_cov_2_330968_6). Rhea 24628, 24629; KEGG R00787; MetaNetX MNXR102062.
- ATP + Phosphate -> ADP + Diphosphate in the cytosol. Polyphosphate kinase, encoded by NODE_584_length_2245_cov_2_076107_1.
- ATP + Diphosphate -> ADP + Inorganic triphosphate in the cytosol. Polyphosphate kinase, encoded by NODE_584_length_2245_cov_2_076107_1.
- 2 O2 + Ubiquinol-8 -> 2 H+ + 2 Superoxide anion + Ubiquinone-8 in the cytosol. Quinol monooxygenase (Ubiquinol-8), no gene assigned. Rhea 29175, 29176; MetaNetX MNXR103392.
- Ubiquinone-8 + Succinate -> Fumarate + Ubiquinol-8 in the cytosol. Succinate dehydrogenase (irreversible), encoded by (NODE_273_length_3550_cov_2_404261_2 and NODE_754_length_1859_cov_3_207071_1) or (NODE_273_length_3550_cov_2_404261_2 and NODE_273_length_3550_cov_2_404261_3 and NODE_754_length_1859_cov_3_207071_1) or (NODE_273_length_3550_cov_2_404261_2 and NODE_273_length_3550_cov_2_404261_3 and NODE_273_length_3550_cov_2_404261_4 and NODE_754_length_1859_cov_3_207071_1). Rhea 29187, 29188; MetaNetX MNXR99641.
- 2 H+ [periplasm] + NADH [cytosol] + NADP+ [cytosol] -> 2 H+ [cytosol] + NAD+ [cytosol] + NADPH [cytosol]. NAD(P) transhydrogenase (periplasm) (EC 1.6.1.1), encoded by NODE_585_length_2235_cov_2_336886_2 or (NODE_585_length_2235_cov_2_336886_2 and NODE_585_length_2235_cov_2_336886_3). MetaNetX MNXR104805.
- H+ + NADPH + Oxidized thioredoxin -> NADP+ + Reduced thioredoxin in the cytosol. Thioredoxin reductase (NADPH) (EC 1.6.4.5, 1.8.1.9), encoded by NODE_1055_length_1344_cov_2_567482_1 or NODE_22_length_7982_cov_2_689058_1 or NODE_712_length_1973_cov_2_635021_2 or (NODE_103_length_5375_cov_2_687995_2 and NODE_548_length_2355_cov_3_158472_2) or (NODE_548_length_2355_cov_3_158472_2 and NODE_659_length_2093_cov_2_589286_3). KEGG R02016; MetaNetX MNXR104766.
- L-Carnitine + Crotonobetainyl-CoA <-> L-Carnitinyl-CoA + Crotonobetaine in the cytosol. Crotonobetainyl-CoA: carnitine CoA transferase (EC 2.8.3.21), encoded by NODE_123_length_5047_cov_3_284105_2. Rhea 28526, 28527; KEGG R10643; MetaNetX MNXR96899.
- L-Carnitinyl-CoA <-> Crotonobetainyl-CoA + H2O in the cytosol. Carnityl-CoA dehydratse (EC 4.2.1.149), encoded by NODE_707_length_1980_cov_2_312139_2. Rhea 28338, 28339; KEGG R10675; MetaNetX MNXR96900.
- 2 H+ [cytosol] + Menaquinol 8 [cytosol] + 0.5 O2 [cytosol] -> H2O [cytosol] + 2 H+ [periplasm] + Menaquinone 8 [cytosol]. Cytochrome oxidase bd (menaquinol-8: 2 protons) (periplasm), encoded by NODE_571_length_2276_cov_2_280582_1 or (NODE_1101_length_1292_cov_2_287243_2 and NODE_262_length_3566_cov_2_658068_5). MetaNetX MNXR97032.
- Formate [periplasm] + 2 H+ [cytosol] + Menaquinone 8 [cytosol] -> CO2 [periplasm] + H+ [periplasm] + Menaquinol 8 [cytosol]. Formate Dehydrogenase (menaquinone-8) (periplasm), encoded by (NODE_1201_length_1167_cov_3_352294_1 and NODE_987_length_1446_cov_2_194302_1) or (NODE_1201_length_1167_cov_3_352294_1 and NODE_139_length_4660_cov_3_016801_2 and NODE_139_length_4660_cov_3_016801_3). MetaNetX MNXR99480.
- Dimethyl sulfoxide [periplasm] + Menaquinol 8 [cytosol] -> Dimethyl sulfide [periplasm] + H2O [periplasm] + Menaquinone 8 [cytosol]. Dimethyl sulfoxide reductase (Menaquinol 8) (periplasm), encoded by NODE_961_length_1482_cov_3_207829_1 or (NODE_174_length_4329_cov_2_877469_2 and NODE_961_length_1482_cov_3_207829_1). MetaNetX MNXR97530.
- Formate [periplasm] + 2 H+ [cytosol] + Menaquinone 8 [cytosol] -> CO2 [cytosol] + H+ [periplasm] + Menaquinol 8 [cytosol]. Formate Dehydrogenase (menaquinone-8) (periplasm) (EC 1.2.2.1), encoded by (NODE_396_length_2856_cov_2_872976_3 and NODE_987_length_1446_cov_2_194302_1) or (NODE_1201_length_1167_cov_3_352294_1 and NODE_139_length_4660_cov_3_016801_2 and NODE_139_length_4660_cov_3_016801_3). MetaNetX MNXR99481.
- 2 H+ [cytosol] + Menaquinol 8 [cytosol] + Nitrate [cytosol] -> H2O [cytosol] + 2 H+ [periplasm] + Menaquinone 8 [cytosol] + Nitrite [cytosol]. Nitrate reductase (Menaquinol-8) (periplasm), encoded by (NODE_298_length_3324_cov_2_836156_1 and NODE_298_length_3324_cov_2_836156_2) or (NODE_1099_length_1294_cov_2_617913_3 and NODE_1169_length_1204_cov_2_568767_1 and NODE_86_length_5681_cov_2_533726_1) or (NODE_1099_length_1294_cov_2_617913_2 and NODE_1099_length_1294_cov_2_617913_3 and NODE_1169_length_1204_cov_2_568767_1 and NODE_86_length_5681_cov_2_533726_1) or (NODE_298_length_3324_cov_2_836156_2 and NODE_46_length_6858_cov_2_952662_8 and NODE_46_length_6858_cov_2_952662_9 and NODE_760_length_1851_cov_2_382187_1). Rhea 29139, 29140; MetaNetX MNXR101988.
- Glycerol 3-phosphate + Menaquinone 8 -> Dihydroxyacetone phosphate + Menaquinol 8 in the cytosol. Glycerol-3-phosphate dehydrogenase (menaquinone-8), encoded by NODE_363_length_3014_cov_2_447395_2 or (NODE_667_length_2077_cov_2_438000_2 and NODE_98_length_5460_cov_2_674531_1). Rhea 29223, 29224; MetaNetX MNXR99881.
- Menaquinol 8 [cytosol] + Tetrathionate [periplasm] -> 2 H+ [periplasm] + Menaquinone 8 [cytosol] + 2 Thiosulfate [periplasm]. Tetrathionate Dehydrogenase menaquinone 8  periplasm, no gene assigned. MetaNetX MNXR104779.
- Hydrogen [cytosol] + 2 H+ [cytosol] + Menaquinone 8 [cytosol] -> 2 H+ [periplasm] + Menaquinol 8 [cytosol]. Hydrogenase (menaquinone8: 2 protons) (periplasm), encoded by (NODE_215_length_3930_cov_2_210485_1 and NODE_215_length_3930_cov_2_210485_2 and NODE_262_length_3566_cov_2_658068_1) or (NODE_1006_length_1420_cov_3_128816_1 and NODE_1006_length_1420_cov_3_128816_2 and NODE_635_length_2148_cov_2_848865_1 and NODE_635_length_2148_cov_2_848865_2). Rhea 29051, 29052; MetaNetX MNXR100754.
- H+ [periplasm] + Menaquinol 8 [cytosol] + Trimethylamine N-oxide [periplasm] -> H2O [periplasm] + Menaquinone 8 [cytosol] + Trimethylamine [periplasm]. Trimethylamine N-oxide reductase (menaquinol 8) (periplasm), encoded by NODE_961_length_1482_cov_3_207829_1 or (NODE_174_length_4329_cov_2_877469_2 and NODE_961_length_1482_cov_3_207829_1). MetaNetX MNXR104879.
- L-Lactate + Menaquinone 8 -> Menaquinol 8 + Pyruvate in the cytosol. L-Lactate dehydrogenase (menaquinone) (EC 1.1.2.3), encoded by NODE_410_length_2804_cov_2_468280_3 or NODE_632_length_2152_cov_2_947952_3. MetaNetX MNXR101275.
- H+ + Menaquinone 8 + NADH -> Menaquinol 8 + NAD+ in the cytosol. NADH dehydrogenase (menaquinone-8 & 0 protons), encoded by NODE_133_length_4758_cov_2_733390_2 or NODE_902_length_1593_cov_3_641161_3. Rhea 29243, 29244; MetaNetX MNXR101863.
- 4 H+ [cytosol] + Menaquinone 8 [cytosol] + NADH [cytosol] -> 3 H+ [periplasm] + Menaquinol 8 [cytosol] + NAD+ [cytosol]. NADH dehydrogenase (menaquinone-8 & 3 protons) (periplasm) (EC 1.6.5.3), encoded by (NODE_293_length_3353_cov_2_743590_1 and NODE_293_length_3353_cov_2_743590_2 and NODE_293_length_3353_cov_2_743590_4 and NODE_531_length_2401_cov_2_580034_4 and NODE_773_length_1817_cov_2_943103_1 and NODE_773_length_1817_cov_2_943103_3) or (NODE_293_length_3353_cov_2_743590_1 and NODE_293_length_3353_cov_2_743590_2 and NODE_293_length_3353_cov_2_743590_3 and NODE_293_length_3353_cov_2_743590_4 and NODE_369_length_2990_cov_2_669756_1 and NODE_369_length_2990_cov_2_669756_2 and NODE_369_length_2990_cov_2_669756_3 and NODE_531_length_2401_cov_2_580034_4 and NODE_773_length_1817_cov_2_943103_1 and NODE_773_length_1817_cov_2_943103_2 and NODE_773_length_1817_cov_2_943103_3) or (NODE_293_length_3353_cov_2_743590_2 and NODE_293_length_3353_cov_2_743590_3 and NODE_293_length_3353_cov_2_743590_4 and NODE_369_length_2990_cov_2_669756_2 and NODE_369_length_2990_cov_2_669756_3 and NODE_531_length_2401_cov_2_580034_3 and NODE_531_length_2401_cov_2_580034_4 and NODE_773_length_1817_cov_2_943103_1 and NODE_773_length_1817_cov_2_943103_2 and NODE_773_length_1817_cov_2_943103_3 and NODE_849_length_1678_cov_2_016240_1) or (NODE_293_length_3353_cov_2_743590_2 and NODE_293_length_3353_cov_2_743590_3 and NODE_293_length_3353_cov_2_743590_4 and NODE_369_length_2990_cov_2_669756_1 and NODE_369_length_2990_cov_2_669756_2 and NODE_369_length_2990_cov_2_669756_3 and NODE_531_length_2401_cov_2_580034_3 and NODE_531_length_2401_cov_2_580034_4 and NODE_773_length_1817_cov_2_943103_1 and NODE_773_length_1817_cov_2_943103_2 and NODE_773_length_1817_cov_2_943103_3 and NODE_849_length_1678_cov_2_016240_1). MetaNetX MNXR101865.
- H+ + Menaquinone 8 + NADPH -> Menaquinol 8 + NADP+ in the cytosol. NADPH Quinone Reductase (Menaquinone-8), encoded by NODE_1000_length_1428_cov_2_145078_1 or NODE_19_length_8215_cov_2_809044_4 or NODE_902_length_1593_cov_3_641161_3. Rhea 29115, 29116; MetaNetX MNXR101892.
- 2-Demethylmenaquinol 8 [cytosol] + Dimethyl sulfoxide [periplasm] -> 2-Demethylmenaquinone 8 [cytosol] + Dimethyl sulfide [periplasm] + H2O [periplasm]. Dimethyl sulfoxide reductase (Demethylmenaquinol 8) (periplasm), encoded by NODE_961_length_1482_cov_3_207829_1 or (NODE_174_length_4329_cov_2_877469_2 and NODE_961_length_1482_cov_3_207829_1). MetaNetX MNXR97532.
- 2-Demethylmenaquinone 8 + Glycerol 3-phosphate -> 2-Demethylmenaquinol 8 + Dihydroxyacetone phosphate in the cytosol. Glycerol-3-phosphate dehydrogenase (demethylmenaquinone-8) (EC 1.1.99.5), encoded by NODE_363_length_3014_cov_2_447395_2 or (NODE_667_length_2077_cov_2_438000_2 and NODE_98_length_5460_cov_2_674531_1). MetaNetX MNXR99882.
- 2-Demethylmenaquinol 8 [cytosol] + H+ [periplasm] + Trimethylamine N-oxide [periplasm] -> 2-Demethylmenaquinone 8 [cytosol] + H2O [periplasm] + Trimethylamine [periplasm]. Trimethylamine N-oxide reductase (demethylmenaquinol 8) (periplasm), encoded by NODE_961_length_1482_cov_3_207829_1 or (NODE_174_length_4329_cov_2_877469_2 and NODE_961_length_1482_cov_3_207829_1). MetaNetX MNXR104881.
- 2-Demethylmenaquinone 8 [cytosol] + Hydrogen [cytosol] + 2 H+ [cytosol] -> 2-Demethylmenaquinol 8 [cytosol] + 2 H+ [periplasm]. Hydrogenase (Demethylmenaquinone-8: 2 protons) (periplasm) (EC 1.18.99.1), encoded by (NODE_215_length_3930_cov_2_210485_1 and NODE_215_length_3930_cov_2_210485_2 and NODE_262_length_3566_cov_2_658068_1) or (NODE_1006_length_1420_cov_3_128816_1 and NODE_1006_length_1420_cov_3_128816_2 and NODE_635_length_2148_cov_2_848865_1 and NODE_635_length_2148_cov_2_848865_2). MetaNetX MNXR100755.
- 2-Demethylmenaquinone 8 [cytosol] + 4 H+ [cytosol] + NADH [cytosol] -> 2-Demethylmenaquinol 8 [cytosol] + 3 H+ [periplasm] + NAD+ [cytosol]. NADH dehydrogenase (demethylmenaquinone-8 & 3 protons) (periplasm) (EC 1.6.5.3), encoded by (NODE_293_length_3353_cov_2_743590_1 and NODE_293_length_3353_cov_2_743590_2 and NODE_293_length_3353_cov_2_743590_4 and NODE_531_length_2401_cov_2_580034_4 and NODE_773_length_1817_cov_2_943103_1 and NODE_773_length_1817_cov_2_943103_3) or (NODE_293_length_3353_cov_2_743590_1 and NODE_293_length_3353_cov_2_743590_2 and NODE_293_length_3353_cov_2_743590_3 and NODE_293_length_3353_cov_2_743590_4 and NODE_369_length_2990_cov_2_669756_1 and NODE_369_length_2990_cov_2_669756_2 and NODE_369_length_2990_cov_2_669756_3 and NODE_531_length_2401_cov_2_580034_4 and NODE_773_length_1817_cov_2_943103_1 and NODE_773_length_1817_cov_2_943103_2 and NODE_773_length_1817_cov_2_943103_3) or (NODE_293_length_3353_cov_2_743590_2 and NODE_293_length_3353_cov_2_743590_3 and NODE_293_length_3353_cov_2_743590_4 and NODE_369_length_2990_cov_2_669756_2 and NODE_369_length_2990_cov_2_669756_3 and NODE_531_length_2401_cov_2_580034_3 and NODE_531_length_2401_cov_2_580034_4 and NODE_773_length_1817_cov_2_943103_1 and NODE_773_length_1817_cov_2_943103_2 and NODE_773_length_1817_cov_2_943103_3 and NODE_849_length_1678_cov_2_016240_1) or (NODE_293_length_3353_cov_2_743590_2 and NODE_293_length_3353_cov_2_743590_3 and NODE_293_length_3353_cov_2_743590_4 and NODE_369_length_2990_cov_2_669756_1 and NODE_369_length_2990_cov_2_669756_2 and NODE_369_length_2990_cov_2_669756_3 and NODE_531_length_2401_cov_2_580034_3 and NODE_531_length_2401_cov_2_580034_4 and NODE_773_length_1817_cov_2_943103_1 and NODE_773_length_1817_cov_2_943103_2 and NODE_773_length_1817_cov_2_943103_3 and NODE_849_length_1678_cov_2_016240_1). MetaNetX MNXR101866.
- 2-Demethylmenaquinone 8 + H+ + NADH -> 2-Demethylmenaquinol 8 + NAD+ in the cytosol. NADH dehydrogenase (demethylmenaquinone-8 & 0 protons), encoded by NODE_133_length_4758_cov_2_733390_2. Rhea 30507, 30508; MetaNetX MNXR101876.
- 2-Demethylmenaquinone 8 + H+ + NADPH -> 2-Demethylmenaquinol 8 + NADP+ in the cytosol. NADPH Quinone Reductase (2-Demethylmenaquinone-8), encoded by NODE_1000_length_1428_cov_2_145078_1. Rhea 30511, 30512; MetaNetX MNXR101893.

Genes: NODE_217_length_3913_cov_2_826121_3, NODE_217_length_3913_cov_2_826121_4, NODE_893_length_1613_cov_2_716146_1, NODE_957_length_1493_cov_3_223164_1, NODE_217_length_3913_cov_2_826121_2, NODE_217_length_3913_cov_2_826121_5, NODE_893_length_1613_cov_2_716146_2, NODE_957_length_1493_cov_3_223164_2, NODE_217_length_3913_cov_2_826121_6, NODE_123_length_5047_cov_3_284105_2, NODE_707_length_1980_cov_2_312139_2, NODE_571_length_2276_cov_2_280582_1, NODE_1101_length_1292_cov_2_287243_2, NODE_262_length_3566_cov_2_658068_5, NODE_12_length_10005_cov_2_612309_1, NODE_12_length_10005_cov_2_612309_2, NODE_1319_length_935_cov_2_179487_1, NODE_983_length_1449_cov_3_510933_2, NODE_799_length_1770_cov_2_961607_1, NODE_961_length_1482_cov_3_207829_1, NODE_174_length_4329_cov_2_877469_2, NODE_1201_length_1167_cov_3_352294_1, NODE_987_length_1446_cov_2_194302_1, NODE_139_length_4660_cov_3_016801_2, NODE_139_length_4660_cov_3_016801_3, NODE_396_length_2856_cov_2_872976_3, NODE_1266_length_1063_cov_2_374239_1, NODE_363_length_3014_cov_2_447395_2, NODE_667_length_2077_cov_2_438000_2, NODE_98_length_5460_cov_2_674531_1, NODE_148_length_4566_cov_1_881934_4, NODE_318_length_3204_cov_2_425648_1, NODE_1065_length_1335_cov_2_294118_3, NODE_673_length_2057_cov_1_666667_1, NODE_673_length_2057_cov_1_666667_2, NODE_215_length_3930_cov_2_210485_1, NODE_215_length_3930_cov_2_210485_2, NODE_262_length_3566_cov_2_658068_1, NODE_1006_length_1420_cov_3_128816_1, NODE_1006_length_1420_cov_3_128816_2, NODE_635_length_2148_cov_2_848865_1, NODE_635_length_2148_cov_2_848865_2, NODE_1065_length_1335_cov_2_294118_2, NODE_1325_length_919_cov_3_299287_1, NODE_461_length_2627_cov_2_902353_1, NODE_474_length_2586_cov_2_389398_1, NODE_631_length_2154_cov_2_626866_3, NODE_410_length_2804_cov_2_468280_3, NODE_632_length_2152_cov_2_947952_3, NODE_133_length_4758_cov_2_733390_2, NODE_902_length_1593_cov_3_641161_3, NODE_293_length_3353_cov_2_743590_1, NODE_293_length_3353_cov_2_743590_2, NODE_293_length_3353_cov_2_743590_4, NODE_531_length_2401_cov_2_580034_4, NODE_773_length_1817_cov_2_943103_1, NODE_773_length_1817_cov_2_943103_3, NODE_293_length_3353_cov_2_743590_3, NODE_369_length_2990_cov_2_669756_1, NODE_369_length_2990_cov_2_669756_2, NODE_369_length_2990_cov_2_669756_3, NODE_773_length_1817_cov_2_943103_2, NODE_531_length_2401_cov_2_580034_3, NODE_849_length_1678_cov_2_016240_1, NODE_1000_length_1428_cov_2_145078_1, NODE_19_length_8215_cov_2_809044_4, NODE_3_length_13256_cov_5_479247_10, NODE_585_length_2235_cov_2_336886_2, NODE_585_length_2235_cov_2_336886_3, NODE_298_length_3324_cov_2_836156_1, NODE_298_length_3324_cov_2_836156_2, NODE_1099_length_1294_cov_2_617913_3, NODE_1169_length_1204_cov_2_568767_1, NODE_86_length_5681_cov_2_533726_1, NODE_1099_length_1294_cov_2_617913_2, NODE_46_length_6858_cov_2_952662_8, NODE_46_length_6858_cov_2_952662_9, NODE_760_length_1851_cov_2_382187_1, NODE_23_length_7969_cov_2_330968_6, NODE_23_length_7969_cov_2_330968_5, NODE_424_length_2765_cov_2_268229_2, NODE_584_length_2245_cov_2_076107_1, NODE_273_length_3550_cov_2_404261_2, NODE_754_length_1859_cov_3_207071_1, NODE_273_length_3550_cov_2_404261_3, NODE_273_length_3550_cov_2_404261_4, NODE_1055_length_1344_cov_2_567482_1, NODE_22_length_7982_cov_2_689058_1, NODE_712_length_1973_cov_2_635021_2, NODE_103_length_5375_cov_2_687995_2, NODE_548_length_2355_cov_3_158472_2, NODE_659_length_2093_cov_2_589286_3

Subsystem: Oxidative Phosphorylation